One subsystem of Path2Models BMID000000141800, a genome-scale metabolic model of Rhodopirellula baltica (strain SH1): 1 reaction and 5 genes.
The model assigns no subsystems; reactions are grouped by the KEGG pathway of their KEGG reaction, so a group may be only a fragment of its pathway. Arrows are two-way because the pipeline did not curate directions.

1. GDPmannose:dolichyl-phosphate O-beta-D-mannosyltransferase, EC 2.4.1.83
   H(+) + GDP-alpha-D-mannose + Dolichyl phosphate <=> Dolichyl phosphate D-mannose + GDP(2-)  (intracellular)
   Genes: RB12831 or RB13211 or RB289 or RB6305 or RB8905
   KEGG R01009

Subsystem: N-Glycan biosynthesis